A KEGG organism pathway
Organism: Cryptococcus tetragattii (Eukaryotes > Fungi > Basidiomycetes > Tremellomycetes) (part 4 of 8)
Derived from the reference map by orthology, which does not show that the pathway is active here.

Reaction sequence 59 (genes listed for only part of it)
2) 4-Phospho-L-aspartate <=> L-Aspartate 4-semialdehyde. Reaction R02291 (I308_102708), as in step 2 of reaction sequence 17.
3) L-Aspartate 4-semialdehyde <=> L-Homoserine. Reaction R01773 (I308_105555), as in step 3 of reaction sequence 17. Alternatively: Reaction R01775 (I308_105555), as in step 3 of reaction sequence 17.
4) L-Homoserine <=> O-Succinyl-L-homoserine. Succinyl-CoA + L-Homoserine <=> CoA + O-Succinyl-L-homoserine (R01777, EC 2.3.1.46). Catalysed by homoserine O-acetyltransferase/O-succinyltransferase: I308_100198 (91987056).
5) O-Succinyl-L-homoserine <=> L-Cystathionine. O-Succinyl-L-homoserine + L-Cysteine <=> L-Cystathionine + Succinate (R03260, EC 2.5.1.48). Catalysed by cystathionine gamma-synthase: I308_101788 (91988646).
6) From the product of step 3: L-Homoserine <=> O-Phospho-L-homoserine. Reaction R01771 (I308_104937), as in step 4 of reaction sequence 17.
7) O-Phospho-L-homoserine <=> L-Cystathionine. Reaction R13363. No gene is listed for this step.
8) L-Cystathionine <=> L-Homocysteine. Reaction R01286. No gene is listed for this step.
9) L-Homocysteine <=> L-Methionine. 5-Methyltetrahydropteroyltri-L-glutamate + L-Homocysteine <=> Tetrahydropteroyltri-L-glutamate + L-Methionine (R04405, EC 2.1.1.14). Catalysed by 5-methyltetrahydropteroyltriglutamate--homocysteine methyltransferase: I308_105231 (91992087).

Reaction sequence 60 (genes listed for only part of it)
1) L-Methionine <=> S-Adenosyl-L-methionine. Orthophosphate + Diphosphate + S-Adenosyl-L-methionine <=> ATP + L-Methionine + H2O (R00177, EC 2.5.1.6). Catalysed by S-adenosylmethionine synthetase: I308_101313 (91988171), I308_102518 (91989375).
2) S-Adenosyl-L-methionine <=> S-Adenosylmethioninamine. S-Adenosyl-L-methionine + H+ <=> S-Adenosylmethioninamine + CO2 (R00178, EC 4.1.1.50). Catalysed by S-adenosylmethionine decarboxylase: I308_102989 (91989845).
3) S-Adenosylmethioninamine <=> 5'-Methylthioadenosine. S-Adenosylmethioninamine + Putrescine <=> 5'-Methylthioadenosine + Spermidine (R01920, EC 2.5.1.16). Catalysed by spermidine synthase / saccharopine dehydrogenase (NADP+, L-glutamate-forming): I308_104383.
4) 5'-Methylthioadenosine <=> 5-Methylthio-D-ribose. Reaction R01401. No gene is listed for this step.
5) 5-Methylthio-D-ribose <=> S-Methyl-5-thio-D-ribose 1-phosphate. Reaction R04143. No gene is listed for this step.
Alternative to steps 4-5: 5'-Methylthioadenosine <=> S-Methyl-5-thio-D-ribose 1-phosphate. 5'-Methylthioadenosine + Orthophosphate <=> Adenine + S-Methyl-5-thio-D-ribose 1-phosphate (R01402, EC 2.4.2.28). Catalysed by 5'-methylthioadenosine phosphorylase: I308_102815 (91989671).
6) S-Methyl-5-thio-D-ribose 1-phosphate <=> S-Methyl-5-thio-D-ribulose 1-phosphate (R04420, EC 5.3.1.23). Catalysed by methylthioribose-1-phosphate isomerase: I308_104953 (91991809).
7) S-Methyl-5-thio-D-ribulose 1-phosphate <=> 2,3-Diketo-5-methylthiopentyl-1-phosphate. S-Methyl-5-thio-D-ribulose 1-phosphate <=> 2,3-Diketo-5-methylthiopentyl-1-phosphate + H2O (R07392, EC 4.2.1.109). Catalysed by methylthioribulose-1-phosphate dehydratase: I308_105918 (91992773).
8) 2,3-Diketo-5-methylthiopentyl-1-phosphate <=> 2-Hydroxy-3-keto-5-methylthiopentenyl-1-phosphate. Reaction R07393. No gene is listed for this step.
9) 2-Hydroxy-3-keto-5-methylthiopentenyl-1-phosphate <=> 1,2-Dihydroxy-5-(methylthio)pent-1-en-3-one. Reaction R07394. No gene is listed for this step.
10) 1,2-Dihydroxy-5-(methylthio)pent-1-en-3-one <=> 4-Methylthio-2-oxobutanoic acid. 1,2-Dihydroxy-5-(methylthio)pent-1-en-3-one + Oxygen <=> 4-Methylthio-2-oxobutanoic acid + Formate (R07364, EC 1.13.11.54). Catalysed by 1,2-dihydroxy-3-keto-5-methylthiopentene dioxygenase: I308_105650 (91992505).
11) 4-Methylthio-2-oxobutanoic acid => L-Methionine. Reaction R07396 or R12507. No gene is listed for this step.

Reaction sequence 61 (genes listed for only part of it)
1) Acetyl-CoA <=> Acetoacetyl-CoA. Reaction R00238 (I308_102216, I308_101211, I308_100066, I308_101245), as in step 28 of reaction sequence 2.
2) Acetoacetyl-CoA + Acetyl-CoA <=> (S)-3-Hydroxy-3-methylglutaryl-CoA. (S)-3-Hydroxy-3-methylglutaryl-CoA + CoA <=> Acetyl-CoA + H2O + Acetoacetyl-CoA (R01978, EC 2.3.3.10). Catalysed by hydroxymethylglutaryl-CoA synthase: I308_102195 (91989053), I308_104221 (91991077).
3) (S)-3-Hydroxy-3-methylglutaryl-CoA <=> (R)-Mevalonate. (R)-Mevalonate + CoA + 2 NADP+ <=> (S)-3-Hydroxy-3-methylglutaryl-CoA + 2 NADPH + 2 H+ (R02082, EC 1.1.1.34). Catalysed by hydroxymethylglutaryl-CoA reductase (NADPH): I308_103529 (91990385).
4) (R)-Mevalonate <=> (R)-5-Phosphomevalonate. Reaction R02245. No gene is listed for this step.
5) (R)-5-Phosphomevalonate <=> (R)-5-Diphosphomevalonate. ATP + (R)-5-Phosphomevalonate <=> ADP + (R)-5-Diphosphomevalonate (R03245, EC 2.7.4.2). Catalysed by phosphomevalonate kinase: I308_106252 (91993107).
6) (R)-5-Diphosphomevalonate <=> Isopentenyl diphosphate. ATP + (R)-5-Diphosphomevalonate <=> ADP + Orthophosphate + Isopentenyl diphosphate + CO2 (R01121, EC 4.1.1.33). Catalysed by diphosphomevalonate decarboxylase: I308_100201 (91987059).
7) Isopentenyl diphosphate <=> Dimethylallyl diphosphate (R01123, EC 5.3.3.2). Catalysed by isopentenyl-diphosphate Delta-isomerase: I308_102717 (91989573).

Reaction sequence 62 (genes listed for only part of it)
1) L-Glutamyl-tRNA(Glu) <=> (S)-4-Amino-5-oxopentanoate. Reaction R04109. No gene is listed for this step.
2) (S)-4-Amino-5-oxopentanoate <=> 5-Aminolevulinate. Reaction R02272. No gene is listed for this step.
3) 5-Aminolevulinate <=> Porphobilinogen. Reaction R00036 (I308_102596), as in step 2 of reaction sequence 12.
4) Porphobilinogen <=> Hydroxymethylbilane. Reaction R00084 (I308_101899), as in step 3 of reaction sequence 12.
5) Hydroxymethylbilane <=> Uroporphyrinogen III. Reaction R03165 (I308_105251), as in step 4 of reaction sequence 12.
6) Uroporphyrinogen III <=> Precorrin 2. 2 S-Adenosyl-L-methionine + Uroporphyrinogen III <=> 2 S-Adenosyl-L-homocysteine + Precorrin 2 (R03194, EC 2.1.1.107). Catalysed by uroporphyrin-III C-methyltransferase: I308_100008 (91986866).
7) Precorrin 2 <=> Sirohydrochlorin. Precorrin 2 + NAD+ <=> Sirohydrochlorin + NADH + H+ (R03947, EC 1.3.1.76). Catalysed by precorrin-2 dehydrogenase / sirohydrochlorin ferrochelatase: I308_103931 (91990787).
8) Sirohydrochlorin <=> Siroheme. Siroheme + 2 H+ <=> Fe2+ + Sirohydrochlorin (R02864, EC 4.99.1.4). Catalysed by precorrin-2 dehydrogenase / sirohydrochlorin ferrochelatase: I308_103931.

Reaction sequence 63 (genes listed for only part of it)
1) L-Glutamyl-tRNA(Glu) <=> (S)-4-Amino-5-oxopentanoate. Reaction R04109. No gene is listed for this step.
2) (S)-4-Amino-5-oxopentanoate <=> 5-Aminolevulinate. Reaction R02272. No gene is listed for this step.
3) 5-Aminolevulinate <=> Porphobilinogen. Reaction R00036 (I308_102596), as in step 2 of reaction sequence 12.
4) Porphobilinogen <=> Hydroxymethylbilane. Reaction R00084 (I308_101899), as in step 3 of reaction sequence 12.
5) Hydroxymethylbilane <=> Uroporphyrinogen III. Reaction R03165 (I308_105251), as in step 4 of reaction sequence 12.
6) Uroporphyrinogen III <=> Coproporphyrinogen III. Reaction R03197 (I308_106723), as in step 5 of reaction sequence 12.
7) Coproporphyrinogen III <=> Coproporphyrin III. Coproporphyrinogen III + 3 Oxygen <=> Coproporphyrin III + 3 Hydrogen peroxide (R04178, EC 1.3.3.15). Catalysed by protoporphyrinogen/coproporphyrinogen III oxidase: I308_104106.
8) Coproporphyrin III <=> Fe-coproporphyrin III. Fe-coproporphyrin III + 2 H+ <=> Coproporphyrin III + Fe2+ (R11329, EC 4.99.1.9). Catalysed by protoporphyrin/coproporphyrin ferrochelatase: I308_103837.
9) Fe-coproporphyrin III <=> Heme. Reaction R11522. No gene is listed for this step.

Reaction sequence 64 (genes listed for only part of it)
1) GTP <=> 2,5-Diamino-6-(5-phospho-D-ribosylamino)pyrimidin-4(3H)-one. GTP + 4 H2O <=> Formate + 2,5-Diamino-6-(5-phospho-D-ribosylamino)pyrimidin-4(3H)-one + 2 Orthophosphate (R00425, EC 3.5.4.25). Catalysed by GTP cyclohydrolase II: I308_101156 (91988014).
2) 2,5-Diamino-6-(5-phospho-D-ribosylamino)pyrimidin-4(3H)-one => 2,5-Diamino-6-(5-phospho-D-ribitylamino)pyrimidin-4(3H)-one. 2,5-Diamino-6-(5-phospho-D-ribosylamino)pyrimidin-4(3H)-one + NADH + H+ <=> 2,5-Diamino-6-(5-phospho-D-ribitylamino)pyrimidin-4(3H)-one + NAD+ (R09375, EC 1.1.1.302). Catalysed by 2,5-diamino-6-(ribosylamino)-4(3H)-pyrimidinone 5'-phosphate reductase: I308_101090 (91987948). Alternatively: 2,5-Diamino-6-(5-phospho-D-ribosylamino)pyrimidin-4(3H)-one + NADPH + H+ <=> 2,5-Diamino-6-(5-phospho-D-ribitylamino)pyrimidin-4(3H)-one + NADP+ (R09376, EC 1.1.1.302). Catalysed by 2,5-diamino-6-(ribosylamino)-4(3H)-pyrimidinone 5'-phosphate reductase: I308_101090.
3) 2,5-Diamino-6-(5-phospho-D-ribitylamino)pyrimidin-4(3H)-one <=> 5-Amino-6-(5'-phospho-D-ribitylamino)uracil. Reaction R09377. No gene is listed for this step.
4) 5-Amino-6-(5'-phospho-D-ribitylamino)uracil <=> 5-Amino-6-(1-D-ribitylamino)uracil. Reaction R07280. No gene is listed for this step.
5) New starting compound: D-Ribulose 5-phosphate <=> L-3,4-Dihydroxybutan-2-one 4-phosphate. D-Ribulose 5-phosphate <=> L-3,4-Dihydroxybutan-2-one 4-phosphate + Formate (R07281, EC 4.1.99.12). Catalysed by 3,4-dihydroxy 2-butanone 4-phosphate synthase: I308_103475 (91990331).
6) 5-Amino-6-(1-D-ribitylamino)uracil + L-3,4-Dihydroxybutan-2-one 4-phosphate <=> 6,7-Dimethyl-8-(D-ribityl)lumazine. 5-Amino-6-(1-D-ribitylamino)uracil + L-3,4-Dihydroxybutan-2-one 4-phosphate <=> 6,7-Dimethyl-8-(D-ribityl)lumazine + 2 H2O + Orthophosphate (R04457, EC 2.5.1.78). Catalysed by 6,7-dimethyl-8-ribityllumazine synthase: I308_103738 (91990594).
7) 6,7-Dimethyl-8-(D-ribityl)lumazine <=> Riboflavin. 2 6,7-Dimethyl-8-(D-ribityl)lumazine <=> Riboflavin + 5-Amino-6-(1-D-ribitylamino)uracil (R00066, EC 2.5.1.9). Catalysed by riboflavin synthase: I308_102303 (91989161).
8) Riboflavin <=> FMN. ATP + Riboflavin <=> ADP + FMN (R00549, EC 2.7.1.26). Catalysed by riboflavin kinase: I308_102272 (91989130).
9) FMN <=> FAD. Reaction R00161. No gene is listed for this step.

Reaction sequence 65 (genes listed for only part of it)
1) L-Tryptophan <=> L-Formylkynurenine. L-Tryptophan + Oxygen <=> L-Formylkynurenine (R00678, EC 1.13.11.52). Catalysed by indoleamine 2,3-dioxygenase: I308_102168 (91989026).
2) L-Formylkynurenine <=> L-Kynurenine. Reaction R01959. No gene is listed for this step.
3) L-Kynurenine <=> 3-Hydroxy-L-kynurenine. Reaction R01960. No gene is listed for this step.
4) 3-Hydroxy-L-kynurenine <=> 3-Hydroxyanthranilate. 3-Hydroxy-L-kynurenine + H2O <=> 3-Hydroxyanthranilate + L-Alanine (R02668, EC 3.7.1.3). Catalysed by kynureninase: I308_102082 (91988940).
5) 3-Hydroxyanthranilate <=> 2-Amino-3-carboxymuconate semialdehyde. 3-Hydroxyanthranilate + Oxygen <=> 2-Amino-3-carboxymuconate semialdehyde (R02665, EC 1.13.11.6). Catalysed by 3-hydroxyanthranilate 3,4-dioxygenase: I308_101625 (91988483).
6) 2-Amino-3-carboxymuconate semialdehyde <=> Quinolinate. Quinolinate + H2O <=> 2-Amino-3-carboxymuconate semialdehyde (R04293). Non-enzymatic.
7) Quinolinate <=> Nicotinate D-ribonucleotide. Nicotinate D-ribonucleotide + Diphosphate + CO2 <=> Quinolinate + 5-Phospho-alpha-D-ribose 1-diphosphate (R03348, EC 2.4.2.19). Catalysed by nicotinate-nucleotide pyrophosphorylase (carboxylating): I308_102081 (91988939).
8) Nicotinate D-ribonucleotide <=> Deamino-NAD+. ATP + Nicotinate D-ribonucleotide <=> Diphosphate + Deamino-NAD+ (R03005, EC 2.7.7.1, 2.7.7.18). Catalysed by nicotinamide mononucleotide adenylyltransferase: I308_103979 (91990835); nicotinamide-nucleotide adenylyltransferase: I308_103392 (91990248).
9) Deamino-NAD+ <=> NAD+. ATP + Deamino-NAD+ + L-Glutamine + H2O <=> AMP + Diphosphate + NAD+ + L-Glutamate (R00257, EC 6.3.5.1). Catalysed by NAD+ synthase (glutamine-hydrolysing): I308_105255 (91992111).

Reaction sequence 66 (genes listed for only part of it)
1) D-Glucose 1-phosphate <=> UDP-glucose. Reaction R00289 (I308_102052), as in step 3 of reaction sequence 39.
2) UDP-glucose <=> UDP-glucuronate. UDP-glucose + H2O + 2 NAD+ <=> UDP-glucuronate + 2 NADH + 2 H+ (R00286, EC 1.1.1.22). Catalysed by UDPglucose 6-dehydrogenase: I308_100033 (91986891).
3) UDP-glucuronate <=> beta-D-Glucuronoside. Reaction R01383. No gene is listed for this step.
4) beta-D-Glucuronoside <=> D-Glucuronate. Reaction R01478. No gene is listed for this step.
5) D-Glucuronate <=> L-Gulonate. L-Gulonate + NADP+ <=> D-Glucuronate + NADPH + H+ (R01481, EC 1.1.1.2). Catalysed by alcohol dehydrogenase (NADP+): I308_102202 (91989060), I308_105297 (91992153).
6) L-Gulonate <=> L-Gulono-1,4-lactone. L-Gulono-1,4-lactone + H2O <=> L-Gulonate (R02933, EC 3.1.1.17). Catalysed by gluconolactonase: I308_105534 (91992389).
7) L-Gulono-1,4-lactone => Ascorbate. L-Gulono-1,4-lactone + Oxygen <=> L-xylo-Hexulonolactone + Hydrogen peroxide (R03184, EC 1.1.3.8). Catalysed by L-gulonolactone oxidase: I308_106334 (91993189). Then: Ascorbate <=> L-xylo-Hexulonolactone (R00647). Non-enzymatic. Alternatively: L-Gulono-1,4-lactone + Oxygen <=> Ascorbate + Hydrogen peroxide (R10053, EC 1.1.3.8). Catalysed by L-gulonolactone oxidase: I308_106334.

Reaction sequence 67
1) (Glc)2 (GlcNAc)2 (Man)9 (Asn)1 <=> (Glc)1 (GlcNAc)2 (Man)9 (Asn)1. H2O + G00171 <=> D-Glucose + G00010 (R05980, EC 3.2.1.207). Catalysed by mannosyl-oligosaccharide alpha-1,3-glucosidase: I308_101578 (91988436).
2) (Glc)1 (GlcNAc)2 (Man)9 (Asn)1 <=> (GlcNAc)2 (Man)9 (Asn)1. H2O + G00010 <=> D-Glucose + G00011 (R05981, EC 3.2.1.207). Catalysed by mannosyl-oligosaccharide alpha-1,3-glucosidase: I308_101578.
3) (GlcNAc)2 (Man)9 (Asn)1 <=> (GlcNAc)2 (Man)8 (Asn)1. H2O + G00011 <=> D-Mannose + G10694 (R06722, EC 3.2.1.209). Catalysed by endoplasmic reticulum Man9GlcNAc2 1,2-alpha-mannosidase: I308_103067 (91989923).
4) (GlcNAc)2 (Man)8 (Asn)1 <=> (GlcNAc)2 (Man)5 (Asn)1. G10694 + 3 H2O <=> G00012 + 3 D-Mannose (R12479, EC 3.2.1.113). Catalysed by mannosyl-oligosaccharide alpha-1,2-mannosidase: I308_104158 (91991014).
5) (GlcNAc)2 (Man)5 (Asn)1 => (GlcNAc)2 (Man)9 (Asn)1. GDP-D-mannose + G10694 <=> GDP + G01813 (R08599, EC 2.4.1.232). Catalysed by alpha 1,6-mannosyltransferase: I308_100529 (91987387), I308_100985 (91987843), I308_103863 (91990719).

Reaction sequence 68 (genes listed for only part of it)
1) L-Valine <=> 3-Methyl-2-oxobutanoic acid. Reaction R01214 (I308_106004, I308_106410), as in step 5 of reaction sequence 5.
2) 3-Methyl-2-oxobutanoic acid <=> 2-Dehydropantoate. Reaction R01226. No gene is listed for this step.
3) 2-Dehydropantoate <=> (R)-Pantoate. (R)-Pantoate + NADP+ <=> 2-Dehydropantoate + NADPH + H+ (R02472, EC 1.1.1.169). Catalysed by 2-dehydropantoate 2-reductase: I308_103772 (91990628), I308_105801 (91992656).
4) New starting compound: L-Aspartate <=> beta-Alanine. L-Aspartate <=> beta-Alanine + CO2 (R00489, EC 4.1.1.15). Catalysed by glutamate decarboxylase: I308_106634.
5) (R)-Pantoate + beta-Alanine <=> Pantothenate. ATP + (R)-Pantoate + beta-Alanine <=> AMP + Diphosphate + Pantothenate (R02473, EC 6.3.2.1). Catalysed by pantoate--beta-alanine ligase: I308_105430 (91992285).

Reaction sequence 69 (genes listed for only part of it)
1) Pantothenate <=> D-4'-Phosphopantothenate. ATP + Pantothenate <=> ADP + D-4'-Phosphopantothenate (R03018, EC 2.7.1.33). Catalysed by type II pantothenate kinase: I308_102166 (91989024).
2) D-4'-Phosphopantothenate <=> (R)-4'-Phosphopantothenoyl-L-cysteine. ATP + D-4'-Phosphopantothenate + L-Cysteine <=> AMP + Diphosphate + (R)-4'-Phosphopantothenoyl-L-cysteine (R04230, EC 6.3.2.51). Catalysed by phosphopantothenate---cysteine ligase (ATP): I308_103206 (91990062).
3) (R)-4'-Phosphopantothenoyl-L-cysteine <=> Pantetheine 4'-phosphate. (R)-4'-Phosphopantothenoyl-L-cysteine <=> Pantetheine 4'-phosphate + CO2 (R03269, EC 4.1.1.36). Catalysed by phosphopantothenoylcysteine decarboxylase: I308_102680 (91989536), I308_106556 (91993411).
4) Pantetheine 4'-phosphate <=> Dephospho-CoA. Reaction R03035. No gene is listed for this step.
5) Dephospho-CoA <=> CoA. ATP + Dephospho-CoA <=> ADP + CoA (R00130, EC 2.7.1.24). Catalysed by dephospho-CoA kinase: I308_102089 (91988947).

Reaction sequence 70 (genes listed for only part of it)
1) Xanthine <=> Urate. Reaction R02103 or R02107. No gene is listed for this step.
2) Urate <=> 5-Hydroxyisourate. Urate + Oxygen + H2O <=> 5-Hydroxyisourate + Hydrogen peroxide (R02106, EC 1.7.3.3). Catalysed by urate oxidase: I308_104780 (91991636).
3) 5-Hydroxyisourate <=> 5-Hydroxy-2-oxo-4-ureido-2,5-dihydro-1H-imidazole-5-carboxylate. 5-Hydroxyisourate + H2O <=> 5-Hydroxy-2-oxo-4-ureido-2,5-dihydro-1H-imidazole-5-carboxylate (R06601, EC 3.5.2.17). Catalysed by 5-hydroxyisourate hydrolase: I308_103692 (91990548).
4) 5-Hydroxy-2-oxo-4-ureido-2,5-dihydro-1H-imidazole-5-carboxylate <=> (S)-Allantoin. Reaction R06604. No gene is listed for this step.
5) (S)-Allantoin <=> Allantoate. (S)-Allantoin + H2O <=> Allantoate (R02425, EC 3.5.2.5). Catalysed by allantoinase: I308_106580 (91993435).
6) Allantoate <=> Urea. Allantoate + H2O <=> (S)-Ureidoglycolate + Urea (R02422, EC 3.5.3.4). Catalysed by allantoicase: I308_100415 (91987273).

Reaction sequence 71 (genes listed for only part of it)
1) (6Z,9Z,12Z,15Z,18Z,21Z)-Tetracosahexaenoyl-CoA => (2E,6Z,9Z,12Z,15Z,18Z,21Z)-Tetracosaheptaenoyl-CoA. (6Z,9Z,12Z,15Z,18Z,21Z)-Tetracosahexaenoyl-CoA + Oxygen <=> (2E,6Z,9Z,12Z,15Z,18Z,21Z)-Tetracosaheptaenoyl-CoA + Hydrogen peroxide (R07934, EC 1.3.3.6). Catalysed by acyl-CoA oxidase: I308_104471.
2) (2E,6Z,9Z,12Z,15Z,18Z,21Z)-Tetracosaheptaenoyl-CoA => (3R,6Z,9Z,12Z,15Z,18Z,21Z)-3-Hydroxytetracosahexaenoyl-CoA. Reaction R07935. No gene is listed for this step.
3) (3R,6Z,9Z,12Z,15Z,18Z,21Z)-3-Hydroxytetracosahexaenoyl-CoA => (6Z,9Z,12Z,15Z,18Z,21Z)-3-Oxotetracosahexaenoyl-CoA. Reaction R07936. No gene is listed for this step.
4) (6Z,9Z,12Z,15Z,18Z,21Z)-3-Oxotetracosahexaenoyl-CoA => (4Z,7Z,10Z,13Z,16Z,19Z)-Docosahexaenoyl-CoA. (4Z,7Z,10Z,13Z,16Z,19Z)-Docosahexaenoyl-CoA + Acetyl-CoA <=> CoA + (6Z,9Z,12Z,15Z,18Z,21Z)-3-Oxotetracosahexaenoyl-CoA (R07937, EC 2.3.1.16). Catalysed by acetyl-CoA acyltransferase 1: I308_100066, I308_101245.
5) New starting compound: (6Z,9Z,12Z,15Z,18Z)-Tetracosapentaenoyl-CoA => (2E,6Z,9Z,12Z,15Z,18Z)-Tetracosahexaenoyl-CoA. (6Z,9Z,12Z,15Z,18Z)-Tetracosapentaenoyl-CoA + Oxygen <=> (2E,6Z,9Z,12Z,15Z,18Z)-Tetracosahexaenoyl-CoA + Hydrogen peroxide (R07950, EC 1.3.3.6). Catalysed by acyl-CoA oxidase: I308_104471.
6) (2E,6Z,9Z,12Z,15Z,18Z)-Tetracosahexaenoyl-CoA => (3R,6Z,9Z,12Z,15Z,18Z)-3-Hydroxytetracosapentaenoyl-CoA. Reaction R07951. No gene is listed for this step.
7) (3R,6Z,9Z,12Z,15Z,18Z)-3-Hydroxytetracosapentaenoyl-CoA => (6Z,9Z,12Z,15Z,18Z)-3-Oxotetracosapentaenoyl-CoA. Reaction R07952. No gene is listed for this step.
8) (6Z,9Z,12Z,15Z,18Z)-3-Oxotetracosapentaenoyl-CoA => (4Z,7Z,10Z,13Z,16Z)-Docosapentaenoyl-CoA. (4Z,7Z,10Z,13Z,16Z)-Docosapentaenoyl-CoA + Acetyl-CoA <=> CoA + (6Z,9Z,12Z,15Z,18Z)-3-Oxotetracosapentaenoyl-CoA (R07953, EC 2.3.1.16). Catalysed by acetyl-CoA acyltransferase 1: I308_100066, I308_101245.

Reaction sequence 72 (genes listed for only part of it)
1) Glycine + NAD+ <=> ADP-5-ethyl-4-methylthiazole-2-carboxylate. Reaction R10685. No gene is listed for this step.
2) ADP-5-ethyl-4-methylthiazole-2-carboxylate <=> 2-(2-Carboxy-4-methylthiazol-5-yl)ethyl phosphate. Reaction R10711. No gene is listed for this step.
3) New starting compound: Pyridoxal phosphate <=> 4-Amino-2-methyl-5-(phosphooxymethyl)pyrimidine. Reaction R10686. No gene is listed for this step.
4) 4-Amino-2-methyl-5-(phosphooxymethyl)pyrimidine <=> 4-Amino-5-hydroxymethyl-2-methylpyrimidine diphosphate. ATP + 4-Amino-2-methyl-5-(phosphooxymethyl)pyrimidine <=> ADP + 4-Amino-5-hydroxymethyl-2-methylpyrimidine diphosphate (R04509, EC 2.7.4.7). Catalysed by hydroxymethylpyrimidine/phosphomethylpyrimidine kinase / thiaminase: I308_104490 (91991346).
5) 4-Amino-5-hydroxymethyl-2-methylpyrimidine diphosphate + 2-(2-Carboxy-4-methylthiazol-5-yl)ethyl phosphate <=> Thiamin monophosphate. 4-Amino-5-hydroxymethyl-2-methylpyrimidine diphosphate + 2-(2-Carboxy-4-methylthiazol-5-yl)ethyl phosphate <=> Thiamin monophosphate + Diphosphate + CO2 (R10712, EC 2.5.1.3). Catalysed by thiamine-phosphate diphosphorylase / hydroxyethylthiazole kinase: I308_104857 (91991713).
6) Thiamin monophosphate <=> Thiamine. Thiamin monophosphate + H2O <=> Thiamine + Orthophosphate (R02135, EC 3.1.3.2). Catalysed by low molecular weight phosphotyrosine protein phosphatase: I308_101420 (91988278).
7) Thiamine <=> Thiamin diphosphate. ATP + Thiamine <=> AMP + Thiamin diphosphate (R00619, EC 2.7.6.2). Catalysed by thiamine pyrophosphokinase: I308_104646 (91991502).

Reaction sequence 73 (genes listed for only part of it)
1) 1-Phosphatidyl-D-myo-inositol <=> 1-Phosphatidyl-1D-myo-inositol 4-phosphate. ATP + 1-Phosphatidyl-D-myo-inositol <=> ADP + 1-Phosphatidyl-1D-myo-inositol 4-phosphate (R03361, EC 2.7.1.67). Catalysed by phosphatidylinositol 4-kinase A: I308_104752 (91991608); phosphatidylinositol 4-kinase B: I308_104441 (91991297).
2) 1-Phosphatidyl-1D-myo-inositol 4-phosphate <=> 1-Phosphatidyl-D-myo-inositol 4,5-bisphosphate. ATP + 1-Phosphatidyl-1D-myo-inositol 4-phosphate <=> ADP + 1-Phosphatidyl-D-myo-inositol 4,5-bisphosphate (R03469, EC 2.7.1.68). Catalysed by 1-phosphatidylinositol-4-phosphate 5-kinase: I308_101347 (91988205).
3) 1-Phosphatidyl-D-myo-inositol 4,5-bisphosphate <=> D-myo-Inositol 1,4,5-trisphosphate. 1-Phosphatidyl-D-myo-inositol 4,5-bisphosphate + H2O <=> D-myo-Inositol 1,4,5-trisphosphate + 1,2-Diacyl-sn-glycerol (R03435, EC 3.1.4.11). Catalysed by phosphatidylinositol phospholipase C, delta: I308_102167 (91989025).
4) D-myo-Inositol 1,4,5-trisphosphate <=> 1D-myo-Inositol 1,3,4,5-tetrakisphosphate. Reaction R03433. No gene is listed for this step.

Reaction sequence 74 (genes listed for only part of it)
1) D-Galacturonate <=> L-Galactonate. L-Galactonate + NADP+ <=> D-Galacturonate + NADPH + H+ (R07676, EC 1.1.1.-). Catalysed by D-galacturonate reductase: I308_101722 (91988580). Alternatively: L-Galactonate + NAD+ <=> D-Galacturonate + NADH + H+ (R10565, EC 1.1.1.-). Catalysed by D-galacturonate reductase: I308_101722.
2) L-Galactonate <=> 2-Dehydro-3-deoxy-L-galactonate. Reaction R10532. No gene is listed for this step.
3) 2-Dehydro-3-deoxy-L-galactonate <=> L-Glyceraldehyde. Reaction R10550. No gene is listed for this step.
4) L-Glyceraldehyde <=> Glycerol. L-Glyceraldehyde + NADPH + H+ <=> Glycerol + NADP+ (R10563, EC 1.1.1.372). Catalysed by L-glyceraldehyde reductase: I308_101530 (91988388).

Reaction sequence 75 (genes listed for only part of it)
1) sn-Glycerol 3-phosphate <=> 1-Acyl-sn-glycerol 3-phosphate. sn-Glycerol 3-phosphate + Acyl-CoA <=> 1-Acyl-sn-glycerol 3-phosphate + CoA (R00851, EC 2.3.1.15). Catalysed by glycerol-3-phosphate O-acyltransferase / dihydroxyacetone phosphate acyltransferase: I308_101890 (91988748), I308_104738 (91991594).
2) 1-Acyl-sn-glycerol 3-phosphate <=> Phosphatidate. Phosphatidate + CoA <=> 1-Acyl-sn-glycerol 3-phosphate + Acyl-CoA (R02241, EC 2.3.1.51). Catalysed by lysophosphatidate acyltransferase: I308_106620 (91993475); lysophospholipid acyltransferase: I308_102617 (91989473).
3) Phosphatidate <=> 1,2-Diacyl-sn-glycerol. Phosphatidate + H2O <=> 1,2-Diacyl-sn-glycerol + Orthophosphate (R02239, EC 3.1.3.4). Catalysed by phosphatidate phosphatase LPIN: I308_105466 (91992321).
4) 1,2-Diacyl-sn-glycerol <=> Triacylglycerol. Reaction R02251. No gene is listed for this step.

Reaction sequence 76 (genes listed for only part of it)
1) Betaine <=> N,N-Dimethylglycine. Reaction R13016. No gene is listed for this step.
2) N,N-Dimethylglycine <=> Sarcosine. Reaction R01564 or R01565 or R13028. No gene is listed for this step.
3) Sarcosine <=> Glycine. Sarcosine + H2O + Oxygen <=> Glycine + Formaldehyde + Hydrogen peroxide (R00610, EC 1.5.3.1). Catalysed by sarcosine oxidase / L-pipecolate oxidase: I308_100012 (91986870), I308_100191 (91987049).
4) Glycine <=> L-Serine. Reaction R00945 (I308_100821), as in step 1 of reaction sequence 22.
5) L-Serine <=> Pyruvate. L-Serine <=> Pyruvate + Ammonia (R00220, EC 4.3.1.17, 4.3.1.19). Catalysed by threonine dehydratase: I308_105141 (91991997); L-serine/L-threonine ammonia-lyase: I308_103278 (91990134), I308_105022 (91991878).

Reaction sequence 77 (genes listed for only part of it)
1) C22970 <=> C22971. C22970 + H2O <=> C22971 + Hexadecanoic acid (R13398, EC 3.-.-.-). Catalysed by GPI inositol-deacylase: I308_103701 (91990557).
2) C22971 <=> C22963. C22971 + H2O <=> C22963 + Ethanolamine phosphate (R13399, EC 3.1.-.-). Catalysed by ethanolamine phosphate phosphodiesterase: I308_103643 (91990499).
3) C22963 <=> C22964. C22963 + H2O <=> C22964 + Unsaturated fatty acid (R13394, EC 3.1.1.-). Catalysed by post-GPI attachment to proteins factor 3: I308_102372 (91989229).
4) C22964 <=> C22965. Reaction R13396. No gene is listed for this step.

Reaction sequence 78 (genes listed for only part of it)
1) 3-Phospho-D-glycerate <=> 3-Phosphonooxypyruvate. 3-Phospho-D-glycerate + NAD+ <=> 3-Phosphonooxypyruvate + NADH + H+ (R01513, EC 1.1.1.95). Catalysed by D-3-phosphoglycerate dehydrogenase / 2-oxoglutarate reductase: I308_100953 (91987811).
2) 3-Phosphonooxypyruvate <=> O-Phospho-L-serine. O-Phospho-L-serine + 2-Oxoglutarate <=> 3-Phosphonooxypyruvate + L-Glutamate (R04173, EC 2.6.1.52). Catalysed by phosphoserine aminotransferase: I308_105742 (91992597).
3) O-Phospho-L-serine <=> L-Serine. Reaction R00582. No gene is listed for this step.

Reaction sequence 79 (genes listed for only part of it)
1) 1D-myo-Inositol 1,3,4-trisphosphate <=> 1D-myo-Inositol 1,3,4,6-tetrakisphosphate. Reaction R03429. No gene is listed for this step.
2) 1D-myo-Inositol 1,3,4,6-tetrakisphosphate <=> 1D-myo-Inositol 1,3,4,5,6-pentakisphosphate. ATP + 1D-myo-Inositol 1,3,4,6-tetrakisphosphate <=> ADP + 1D-myo-Inositol 1,3,4,5,6-pentakisphosphate (R03478, EC 2.7.1.140). Catalysed by inositol-polyphosphate multikinase: I308_106279 (91993134).
3) 1D-myo-Inositol 1,3,4,5,6-pentakisphosphate <=> Phytic acid. Phytic acid + ADP <=> 1D-myo-Inositol 1,3,4,5,6-pentakisphosphate + ATP (R05202, EC 2.7.1.158). Catalysed by inositol-pentakisphosphate 2-kinase: I308_100615 (91987473).

Reaction sequence 80 (genes listed for only part of it)
1) Putrescine <=> N-Acetylputrescine. Reaction R01156. No gene is listed for this step.
2) N-Acetylputrescine <=> N4-Acetylaminobutanal. N-Acetylputrescine + H2O + Oxygen <=> N4-Acetylaminobutanal + Ammonia + Hydrogen peroxide (R04025, EC 1.4.3.4). Catalysed by monoamine oxidase: I308_100097 (91986955).
3) N4-Acetylaminobutanal <=> 4-Acetamidobutanoate. N4-Acetylaminobutanal + NAD+ + H2O <=> 4-Acetamidobutanoate + NADH + H+ (R05050, EC 1.2.1.3). Catalysed by aldehyde dehydrogenase (NAD+): I308_100189 (91987047), I308_100386 (91987244), I308_103620 (91990476), I308_106243 (91993098); aldehyde dehydrogenase family 7 member A1: I308_100994.
4) 4-Acetamidobutanoate <=> 4-Aminobutanoate. Reaction R01987. No gene is listed for this step.

Reaction sequence 81
1) L-Glutamate <=> gamma-L-Glutamyl-L-cysteine. ATP + L-Glutamate + L-Cysteine <=> ADP + Orthophosphate + gamma-L-Glutamyl-L-cysteine (R00894, EC 6.3.2.2). Catalysed by glutamate---cysteine ligase catalytic subunit: I308_106476 (91993331).
2) gamma-L-Glutamyl-L-cysteine <=> Glutathione. ATP + gamma-L-Glutamyl-L-cysteine + Glycine <=> ADP + Orthophosphate + Glutathione (R00497, EC 6.3.2.3). Catalysed by glutathione synthase: I308_100773 (91987631).

Reaction sequence 82 (genes listed for only part of it)
1) Choline <=> Choline phosphate. ATP + Choline <=> ADP + Choline phosphate (R01021, EC 2.7.1.32). Catalysed by choline kinase: I308_104665 (91991521).
2) Choline phosphate <=> CDP-choline. CTP + Choline phosphate <=> Diphosphate + CDP-choline (R01890, EC 2.7.7.15). Catalysed by choline-phosphate cytidylyltransferase: I308_101308 (91988166).
3) CDP-choline <=> Phosphatidylcholine. Reaction R01321. No gene is listed for this step.

Reaction sequence 83 (genes listed for only part of it)
1) GMP <=> Guanosine. GMP + H2O <=> Guanosine + Orthophosphate (R01227, EC 3.1.3.5). Catalysed by 5'-nucleotidase: I308_103609 (91990465).
2) Guanosine <=> Guanine. Reaction R02147. No gene is listed for this step.
3) Guanine <=> Xanthine. Guanine + H2O <=> Xanthine + Ammonia (R01676, EC 3.5.4.3). Catalysed by guanine deaminase: I308_106409 (91993264).
4) Xanthine <=> Urate. Reaction R02103 or R02107. No gene is listed for this step.

Reaction sequence 84 (genes listed for only part of it)
1) L-Histidine <=> Hercynine. L-Histidine + 3 S-Adenosyl-L-methionine + H+ <=> Hercynine + 3 S-Adenosyl-L-homocysteine (R01169, EC 2.1.1.44). Catalysed by L-histidine Nalpha-methyltransferase / hercynylcysteine S-oxide synthase: I308_105517 (91992372).
2) Hercynine <=> S-(Hercyn-2-yl)-L-cysteine S-oxide. Hercynine + L-Cysteine + Oxygen <=> S-(Hercyn-2-yl)-L-cysteine S-oxide + H2O (R11014, EC 1.21.3.10). Catalysed by L-histidine Nalpha-methyltransferase / hercynylcysteine S-oxide synthase: I308_105517.
3) S-(Hercyn-2-yl)-L-cysteine S-oxide <=> Ergothioneine. Reaction R11023. No gene is listed for this step.

Further reactions
Cycloartenol <=> 24-Methylidenecycloartanol. Cycloartenol + S-Adenosyl-L-methionine <=> 24-Methylidenecycloartanol + S-Adenosyl-L-homocysteine (R07481, EC 2.1.1.41). Catalysed by sterol 24-C-methyltransferase: I308_101367.
Obtusifoliol <=> 4alpha-Methyl-5alpha-ergosta-8,14,24(28)-trien-3beta-ol. Obtusifoliol + 3 [Reduced NADPH---hemoprotein reductase] + 3 Oxygen <=> 4alpha-Methyl-5alpha-ergosta-8,14,24(28)-trien-3beta-ol + Formate + 3 [Oxidized NADPH---hemoprotein reductase] + 4 H2O (R05731, EC 1.14.14.154). Catalysed by sterol 14alpha-demethylase: I308_102971.
4alpha-Methyl-5alpha-ergosta-8,14,24(28)-trien-3beta-ol <=> 4alpha-Methylfecosterol. 4alpha-Methyl-5alpha-ergosta-8,14,24(28)-trien-3beta-ol + NADPH + H+ <=> 4alpha-Methylfecosterol + NADP+ (R07483, EC 1.3.1.70). Catalysed by Delta14-sterol reductase: I308_102862.
Delta7-Avenasterol <=> 5-Dehydroavenasterol. Delta7-Avenasterol + 2 Ferrocytochrome b5 + Oxygen + 2 H+ <=> 5-Dehydroavenasterol + 2 Ferricytochrome b5 + 2 H2O (R07486, EC 1.14.19.20). Catalysed by Delta7-sterol 5-desaturase: I308_101217.
3-Oxopropanoate <=> 3-Hydroxypropanoate. 3-Hydroxypropanoate + NADP+ <=> 3-Oxopropanoate + NADPH + H+ (R09289, EC 1.1.1.-). Catalysed by 3-hydroxy acid dehydrogenase / malonic semialdehyde reductase: I308_102233 (91989091), I308_102414 (91989271).
(3S)-Citramalyl-CoA <=> Acetyl-CoA + Pyruvate (R00237, EC 4.1.3.25). Catalysed by (S)-citramalyl-CoA lyase: I308_100706 (91987564).
Lathosterol <=> 7-Dehydrocholesterol. Lathosterol + 2 Ferrocytochrome b5 + Oxygen + 2 H+ <=> 7-Dehydrocholesterol + 2 Ferricytochrome b5 + 2 H2O (R07215, EC 1.14.19.20). Catalysed by Delta7-sterol 5-desaturase: I308_101217.

Name of this pathway: Metabolic pathways - Cryptococcus tetragattii
KEGG pathway cteg01100
